One subsystem of 2702.506 (emmamglass/bacterialvaginosis_interactions), a genome-scale metabolic model of Gardnerella vaginalis: 12 reactions and 12 genes.
The model file names no subsystems; reactions are grouped by the subsystem or pathway that their identifiers have in BiGG, VMH, KEGG or MetaCyc, so a group may be only a fragment of its pathway.
Gene identifiers with a prefix, such as blo:BL0493, appear to be sequence matches in KEGG and can belong to other species.

1. Aspartate Kinase, EC 2.7.2.4
   ATP + L-Aspartate ⇌ 4-Phospho-L-aspartate + ADP  (cytosol)
   Genes: blo:BL0493 or gvg:HMPREF0421_20042

2. Aspartate-Semialdehyde Dehydrogenase, EC 1.2.1.11
   NADPH + H+ + 4-Phospho-L-aspartate ⇌ L-Aspartate4-semialdehyde + NADP + Phosphate  (cytosol)
   Genes: kci:CKCE_0405 or gvg:HMPREF0421_20040

3. Homoserine Dehydrogenase, EC 1.1.1.3
   NAD + L-Homoserine ⇌ NADH + H+ + L-Aspartate4-semialdehyde  (cytosol)
   Genes: gvg:HMPREF0421_20315

4. Homoserine Dehydrogenase, EC 1.1.1.3
   NADP + L-Homoserine ⇌ NADPH + H+ + L-Aspartate4-semialdehyde  (cytosol)
   Genes: gvg:HMPREF0421_20315

5. Creatine amidinohydrolase, EC 3.5.3.3
   Creatine + H2O → Urea + Sarcosine  (cytosol)
   Genes: bph:Bphy_6284

6. L-O-Phosphoserine phosphohydrolase, EC 3.1.3.3
   phosphoserine + H2O → Phosphate + L-Serine  (cytosol)
   Genes: gvg:HMPREF0421_20795

7. L-Serine Ammonia-Lyase, EC 4.2.1.13, 4.3.1.17, 4.3.1.19
   L-Serine → NH3 + Pyruvate  (cytosol)
   Genes: gvg:HMPREF0421_20456

8. 5,10-Methylenetetrahydrofolate:glycine hydroxymethyltransferase, EC 2.1.2.1
   5-10-Methylenetetrahydrofolate + H2O + Glycine ⇌ L-Serine + Tetrahydrofolate  (cytosol)

9. L-Serine Hydro-Lyase [Adding 1-C-(Indol-3-Yl)Glycerol 3-Phosphate; L-Tryptophan And Glyceraldehyde-3-Phosphate-Forming], EC 4.2.1.20
   L-Serine + Indoleglycerol phosphate ⇌ L-Tryptophan + H2O + Glyceraldehyde3-phosphate  (cytosol)

10. ATP:L-homoserine O-phosphotransferase, EC 2.7.1.39
   L-Homoserine + ATP → ADP + H+ + O-Phospho-L-homoserine  (cytosol)
   Genes: gvg:HMPREF0421_20316 or gvg:HMPREF0421_20507

11. O-Phospho-L-homoserine phospho-lyase (adding water), EC 4.2.3.1, 4.2.99.2
   O-Phospho-L-homoserine + H2O → L-Threonine + Phosphate  (cytosol)
   Genes: gvh:HMPREF9231_0704

12. R09800, EC 3.5.4.44
   Ectoine + H2O ⇌ (2S)-2-acetamido-4-aminobutanoate  (cytosol)
   Genes: rsq:Rsph17025_3177

Subsystem: Glycine, serine and threonine metabolism